NAD metabolism in Campylobacter concisus 13826
Subsystem of AGORA2 Campylobacter concisus 13826, a genome-scale metabolic model of Campylobacter concisus 13826, version 2.01. It holds 10 reactions and 7 genes.

1. NAD Kinase, EC 2.7.1.23
   ATP + NAD+ -> ADP + H+ + NADP+  (cytosol)
   Genes: 6666666.58931.peg.1403
   Rhea 18632; KEGG R00104; MetaNetX MNXR101882

2. NAD kinase (dTTP), EC 2.7.1.23
   dTTP + NAD+ -> dTDP + H+ + NADP+  (cytosol)
   Genes: 6666666.58931.peg.1403
   MetaNetX MNXR94325

3. Nicotinate-Nucleotide Diphosphorylase (Carboxylating), EC 2.4.2.19
   2 H+ + 5-Phospho-alpha-D-ribose 1-diphosphate + quinolinate(2-) -> CO2 + Nicotinate D-ribonucleotide + Diphosphate  (cytosol)
   Genes: 360104.9.1134.peg
   Rhea 12736; KEGG R03348; MetaNetX MNXR101980

4. Nicotinate-Nucleotide Adenylyltransferase, EC 2.7.7.1, 2.7.7.18
   ATP + H+ + Nicotinate D-ribonucleotide -> Deamino-NAD+ + Diphosphate  (cytosol)
   Genes: 360104.9.1564_4.peg
   Rhea 22863; KEGG R03005; MetaNetX MNXR101978

5. NAD synthase (nh3), EC 6.3.1.5, 6.3.5.1
   ATP + Deamino-NAD+ + Ammonium -> AMP + H+ + NAD+ + Diphosphate  (cytosol)
   Genes: 360104.9.1317.peg
   Rhea 21191; KEGG R00189; MetaNetX MNXR101897

6. Nicotinate-nucleotide dimethylbenzimidazole phosphoribosyltransferase, EC 2.4.2.21
   5,6-Dimethylbenzimidazole + Nicotinate D-ribonucleotide -> N1-(5-Phospho-alpha-D-ribosyl)-5,6-dimethylbenzimidazole + H+ + Nicotinate  (cytosol)
   MetaNetX MNXR3837

7. NAPRTase, EC 2.4.2.11
   H+ + Nicotinate + 5-Phospho-alpha-D-ribose 1-diphosphate -> Nicotinate D-ribonucleotide + Diphosphate  (cytosol)
   Genes: 6666666.58931.peg.1835
   MetaNetX MNXR101910

8. nucleotide phosphatase, EC 2.4.2.1
   H+ + Nicotinate + alpha-D-Ribose 1-phosphate <-> Nicotinate D-ribonucleoside + phosphate  (cytosol)
   Genes: 6666666.58931.peg.854
   MetaNetX MNXR3856

9. Purine-Nucleoside Phosphorylase, EC 2.4.2.-, 2.4.2.1
   phosphate + N-Ribosylnicotinamide <-> H+ + Nicotinamide + alpha-D-Ribose 1-phosphate  (cytosol)
   Genes: 6666666.58931.peg.854
   KEGG R02294; MetaNetX MNXR103048

10. nicotinamidase, EC 3.5.1.19
   H2O + Nicotinamide -> Nicotinate + Ammonium  (cytosol)
   Genes: 6666666.58931.peg.1465
   MetaNetX MNXR83458